Cardiolipin Biosynthesis CL(18:2(9Z,12Z)/18:4(6Z,9Z,12Z,15Z)/20:5(5Z,8Z,11Z,14Z,17Z)/20:4(5Z,8Z,11Z,14Z)) (SMP0657766)

Organism: Rattus norvegicus
Category: Metabolite Pathway / Metabolic

Summary
Cardiolipin (CL) is an important component of the inner mitochondrial membrane where it constitutes about 20% of the total lipid composition. It is essential for the optimal function of numerous enzymes that are involved in mitochondrial energy metabolism (Wikipedia). Cardiolipin biosynthesis occurs mainly in the mitochondria, but there also exists an alternative synthesis route for CDP-diacylglycerol that takes place in the endoplasmic reticulum. This second route may supplement this pathway. All membrane-localized enzymes are coloured dark green in the image. First, dihydroxyacetone phosphate (or glycerone phosphate) from glycolysis is used by the cytosolic enzyme glycerol-3-phosphate dehydrogenase [NAD(+)] to synthesize sn-glycerol 3-phosphate. Second, the mitochondrial outer membrane enzyme glycerol-3-phosphate acyltransferase esterifies an acyl-group to the sn-1 position of sn-glycerol 3-phosphate to form 1-acyl-sn-glycerol 3-phosphate (lysophosphatidic acid or LPA). Third, the enzyme 1-acyl-sn-glycerol-3-phosphate acyltransferase converts LPA into phosphatidic acid (PA or 1,2-diacyl-sn-glycerol 3-phosphate) by esterifying an acyl-group to the sn-2 position of the glycerol backbone. PA is then transferred to the inner mitochondrial membrane to continue cardiolipin synthesis. Fourth, magnesium-dependent phosphatidate cytidylyltransferase catalyzes the conversion of PA into CDP-diacylglycerol. Fifth, CDP-diacylglycerol--glycerol-3-phosphate 3-phosphatidyltransferase synthesizes phosphatidylglycerophosphate (PGP). Sixth, phosphatidylglycerophosphatase and protein-tyrosine phosphatase dephosphorylates PGP to form phosphatidylglycerol (PG). Last, cardiolipin synthase catalyzes the synthesis of cardiolipin by transferring a phosphatidyl group from a second CDP-diacylglycerol to PG. It requires a divalent metal cation cofactor.

References
PMID 15057822, PMID 22673903, PMID 15489334, PMID 15632090